Rectum.out.p_ctg.gfa.seq.fa.len.circular.fa.058 (ParkinsonLab/ChickenGIT_modeling): 2'-deoxy-alpha-D-ribose 1-phosphate degradation
Organism: an organism or community that the file does not name
4 reactions and 3 genes.

- NAD + CoA + Acetaldehyde <=> H+ + NADH + Acetyl-CoA in the cytosol. acetaldehyde:NAD+ oxidoreductase (CoA-acetylating) (EC 1.2.1.10), encoded by Rectum_out_p_ctg_gfa_seq_fa_len_circular_1407756_1405198.
- Ribose 1-phosphate <=> ribose-5-phosphate in the cytosol. D-Ribose 1,5-phosphomutase (EC 5.4.2.2, 2.7.5.1), encoded by Rectum_out_p_ctg_gfa_seq_fa_len_circular_1688888_1690414.
- NAD + CoA + Butanal <=> H+ + NADH + Butyryl-CoA in the cytosol. butanal:NAD+ oxidoreductase (CoA-acylating) (EC 1.2.1.57), encoded by Rectum_out_p_ctg_gfa_seq_fa_len_circular_1407801_1405201.
- Ribose 1-phosphate <=> alpha-D-Ribose 5-phosphate in the cytosol. D-Ribose 1,5-phosphomutase (EC 5.4.2.2, 2.7.5.1), encoded by Rectum_out_p_ctg_gfa_seq_fa_len_circular_1688888_1690414.